Glycolysis / Gluconeogenesis in an organism or community that the file does not name
Subsystem of bin41.mdl (vicru93/Community-scale-metabolic-modelling-in-AD), a genome-scale metabolic model of an organism or community that the file does not name. It holds 15 reactions and 32 genes.
The model file names no subsystems; reactions are grouped by the subsystem or pathway that their identifiers have in BiGG, VMH, KEGG or MetaCyc, so a group may be only a fragment of its pathway.

1. ATP:oxaloacetate carboxy-lyase (transphosphorylating;phosphoenolpyruvate-forming), EC 4.1.1.49
   ATP + Oxaloacetate -> ADP + CO2 + Phosphoenolpyruvate  (cytosol)
   Genes: bin41_SPAdes_re-assembly_contigs.fa_assembly.RAST.CDS.288 and bin41_SPAdes_re-assembly_contigs.fa_assembly.RAST.CDS.288_mRNA

2. 2-phospho-D-glycerate hydro-lyase (phosphoenolpyruvate-forming), EC 4.2.1.11
   2-Phospho-D-glycerate <-> H2O + Phosphoenolpyruvate  (cytosol)
   Genes: bin41_SPAdes_re-assembly_contigs.fa_assembly.RAST.CDS.2232 and bin41_SPAdes_re-assembly_contigs.fa_assembly.RAST.CDS.2232_mRNA

3. D-Glyceraldehyde-3-phosphate:NAD+ oxidoreductase(phosphorylating), EC 1.2.1.12, 1.2.1.59
   NAD + Phosphate + Glyceraldehyde3-phosphate <-> NADH + H+ + 1,3-Bisphospho-D-glycerate  (cytosol)
   Genes: bin41_SPAdes_re-assembly_contigs.fa_assembly.RAST.CDS.274_mRNA and bin41_SPAdes_re-assembly_contigs.fa_assembly.RAST.CDS.274

4. ATP:3-phospho-D-glycerate 1-phosphotransferase, EC 2.7.2.3
   ATP + 3-Phosphoglycerate <-> ADP + 1,3-Bisphospho-D-glycerate  (cytosol)
   Genes: bin41_SPAdes_re-assembly_contigs.fa_assembly.RAST.CDS.143 and bin41_SPAdes_re-assembly_contigs.fa_assembly.RAST.CDS.143_mRNA

5. D-glyceraldehyde-3-phosphate aldose-ketose-isomerase, EC 5.3.1.1
   Glyceraldehyde3-phosphate <-> Glycerone-phosphate  (cytosol)
   Genes: bin41_SPAdes_re-assembly_contigs.fa_assembly.RAST.CDS.1520 and bin41_SPAdes_re-assembly_contigs.fa_assembly.RAST.CDS.1520_mRNA

6. 2-Phospho-D-glycerate 2,3-phosphomutase, EC 5.4.2.12, 5.4.2.1, 5.4.2.11
   2-Phospho-D-glycerate <-> 3-Phosphoglycerate  (cytosol)
   Genes: bin41_SPAdes_re-assembly_contigs.fa_assembly.RAST.CDS.30_mRNA and bin41_SPAdes_re-assembly_contigs.fa_assembly.RAST.CDS.30

7. Ethanol:NAD+ oxidoreductase, EC 1.1.1.1, 1.1.1.71
   NAD + Ethanol <-> NADH + H+ + Acetaldehyde  (cytosol)
   Genes: bin41_SPAdes_re-assembly_contigs.fa_assembly.RAST.CDS.1631

8. Acetaldehyde:NAD+ oxidoreductase, EC 1.2.1.5, 1.2.1.3
   H2O + NAD + Acetaldehyde -> NADH + Acetate + 2 H+  (cytosol)
   Genes: bin41_SPAdes_re-assembly_contigs.fa_assembly.RAST.CDS.1699 and bin41_SPAdes_re-assembly_contigs.fa_assembly.RAST.CDS.1699_mRNA

9. pyruvate:thiamin diphosphate acetaldehydetransferase (decarboxylating), EC 4.1.1.1, 1.2.4.1, 2.2.1.6
   Pyruvate + TPP + H+ -> CO2 + 2-Hydroxyethyl-ThPP  (cytosol)
   Genes: bin41_SPAdes_re-assembly_contigs.fa_assembly.RAST.CDS.1527 and bin41_SPAdes_re-assembly_contigs.fa_assembly.RAST.CDS.1527_mRNA

10. alpha-D-Glucose 1-phosphate 1,6-phosphomutase, EC 5.4.2.2, 5.4.2.5
   Glucose-1-phosphate <-> D-glucose-6-phosphate  (cytosol)
   Genes: bin41_SPAdes_re-assembly_contigs.fa_assembly.RAST.CDS.934 and bin41_SPAdes_re-assembly_contigs.fa_assembly.RAST.CDS.934_mRNA

11. D-glucose-6-phosphate aldose-ketose-isomerase, EC 5.3.1.9
   D-glucose-6-phosphate <-> D-fructose-6-phosphate  (cytosol)
   Genes: bin41_SPAdes_re-assembly_contigs.fa_assembly.RAST.CDS.1453_mRNA and bin41_SPAdes_re-assembly_contigs.fa_assembly.RAST.CDS.1453

12. D-glucose 1-epimerase, EC 5.1.3.3
   D-Glucose <-> beta-D-Glucose  (cytosol)
   Genes: bin41_SPAdes_re-assembly_contigs.fa_assembly.RAST.CDS.596_mRNA and bin41_SPAdes_re-assembly_contigs.fa_assembly.RAST.CDS.596 and bin41_SPAdes_re-assembly_contigs.fa_assembly.RAST.CDS.363 and bin41_SPAdes_re-assembly_contigs.fa_assembly.RAST.CDS.363_mRNA

13. pyruvate:ferredoxin 2-oxidoreductase (CoA-acetylating), EC 1.2.7.1, 1.2.7.-
   CoA + Pyruvate + 2 Oxidizedferredoxin -> CO2 + Acetyl-CoA + H+ + 2 Reducedferredoxin  (cytosol)
   Genes: (bin41_SPAdes_re-assembly_contigs.fa_assembly.RAST.CDS.396 and bin41_SPAdes_re-assembly_contigs.fa_assembly.RAST.CDS.1535) or (bin41_SPAdes_re-assembly_contigs.fa_assembly.RAST.CDS.1536 and bin41_SPAdes_re-assembly_contigs.fa_assembly.RAST.CDS.395) or (bin41_SPAdes_re-assembly_contigs.fa_assembly.RAST.CDS.396 and bin41_SPAdes_re-assembly_contigs.fa_assembly.RAST.CDS.1537)

14. Acetate:CoA ligase (ADP-forming), EC 6.2.1.13
   ADP + Phosphate + Acetyl-CoA -> ATP + CoA + Acetate  (cytosol)
   Genes: bin41_SPAdes_re-assembly_contigs.fa_assembly.RAST.CDS.1540_mRNA and bin41_SPAdes_re-assembly_contigs.fa_assembly.RAST.CDS.1540

15. phosphoglucose mutase, EC 5.4.2.2
   Glucose-1-phosphate <-> 6-O-phosphonato-alpha-D-glucopyranose  (cytosol)
   Genes: bin41_SPAdes_re-assembly_contigs.fa_assembly.RAST.CDS.934 and bin41_SPAdes_re-assembly_contigs.fa_assembly.RAST.CDS.934_mRNA